ecModel_batch of yeastGEM (broke-why/cell_factory_design_tutorials): Transport (part 14 of 33)
Organism: an organism or community that the file does not name
4745 reactions and 582 genes.
The model file names no subsystems; reactions are grouped by the subsystem or pathway that their identifiers have in BiGG, VMH, KEGG or MetaCyc, so a group may be only a fragment of its pathway.

- cardiolipin (1-16:1, 2-18:1, 3-18:0, 4-16:1) [mitochondrial membrane] + 1-acylglycerophosphocholine (18:1) [mitochondrial membrane] + 8.2305e-06 prot_Q06510 [cytoplasm] => monolysocardiolipin (2-18:1, 3-18:0, 4-16:1) [mitochondrial membrane] + phosphatidylcholine (1-18:1, 2-16:1) [mitochondrial membrane]. MLCL (2-18:1, 3-18:0, 4-16:1):PC (1-18:1, 2-16:1) acyltransferase, mitochondrial membrane (reversible) (No1), encoded by TAZ1.
- monolysocardiolipin (2-18:1, 3-18:0, 4-16:1) [mitochondrial membrane] + phosphatidylcholine (1-18:1, 2-16:1) [mitochondrial membrane] + 8.2305e-06 prot_Q06510 [cytoplasm] => cardiolipin (1-16:1, 2-18:1, 3-18:0, 4-16:1) [mitochondrial membrane] + 1-acylglycerophosphocholine (18:1) [mitochondrial membrane]. MLCL (2-18:1, 3-18:0, 4-16:1):PC (1-18:1, 2-16:1) acyltransferase, mitochondrial membrane (No1), encoded by TAZ1.
- 1-acylglycerophosphocholine (18:1) [mitochondrial membrane] + cardiolipin (1-18:1, 2-18:1, 3-16:1, 4-16:1) [mitochondrial membrane] + 8.2305e-06 prot_Q06510 [cytoplasm] => monolysocardiolipin (2-18:1, 3-16:1, 4-16:1) [mitochondrial membrane] + phosphatidylcholine (1-18:1, 2-18:1) [mitochondrial membrane]. MLCL (2-18:1, 3-16:1, 4-16:1):PC (1-18:1, 2-18:1) acyltransferase, mitochondrial membrane (reversible) (No1), encoded by TAZ1.
- monolysocardiolipin (2-18:1, 3-18:1, 4-16:1) [mitochondrial membrane] + phosphatidylcholine (1-18:1, 2-18:1) [mitochondrial membrane] + 8.2305e-06 prot_Q06510 [cytoplasm] => 1-acylglycerophosphocholine (18:1) [mitochondrial membrane] + cardiolipin (1-18:1, 2-18:1, 3-18:1, 4-16:1) [mitochondrial membrane]. MLCL (2-18:1, 3-18:1, 4-16:1):PC (1-18:1, 2-18:1) acyltransferase, mitochondrial membrane (No1), encoded by TAZ1.
- 1-acylglycerophosphocholine (18:1) [mitochondrial membrane] + cardiolipin (1-18:1, 2-18:1, 3-18:0, 4-16:1) [mitochondrial membrane] + 8.2305e-06 prot_Q06510 [cytoplasm] => monolysocardiolipin (2-18:1, 3-18:0, 4-16:1) [mitochondrial membrane] + phosphatidylcholine (1-18:1, 2-18:1) [mitochondrial membrane]. MLCL (2-18:1, 3-18:0, 4-16:1):PC (1-18:1, 2-18:1) acyltransferase, mitochondrial membrane (reversible) (No1), encoded by TAZ1.
- monolysocardiolipin (2-18:1, 3-18:0, 4-16:1) [mitochondrial membrane] + phosphatidylcholine (1-16:0, 2-18:1) [mitochondrial membrane] + 8.2305e-06 prot_Q06510 [cytoplasm] => 1-acylglycerophosphocholine (16:0) [mitochondrial membrane] + cardiolipin (1-18:1, 2-18:1, 3-18:0, 4-16:1) [mitochondrial membrane]. MLCL (2-18:1, 3-18:0, 4-16:1):PC (1-16:0, 2-18:1) acyltransferase, mitochondrial membrane (No1), encoded by TAZ1.
- 1-acylglycerophosphocholine (16:0) [mitochondrial membrane] + cardiolipin (1-18:1, 2-18:1, 3-18:0, 4-16:1) [mitochondrial membrane] + 8.2305e-06 prot_Q06510 [cytoplasm] => monolysocardiolipin (2-18:1, 3-18:0, 4-16:1) [mitochondrial membrane] + phosphatidylcholine (1-16:0, 2-18:1) [mitochondrial membrane]. MLCL (2-18:1, 3-18:0, 4-16:1):PC (1-16:0, 2-18:1) acyltransferase, mitochondrial membrane (reversible) (No1), encoded by TAZ1.
- monolysocardiolipin (2-18:1, 3-18:0, 4-16:1) [mitochondrial membrane] + phosphatidylcholine (1-16:1, 2-18:1) [mitochondrial membrane] + 8.2305e-06 prot_Q06510 [cytoplasm] => 1-acylglycerophosphocholine (16:1) [mitochondrial membrane] + cardiolipin (1-18:1, 2-18:1, 3-18:0, 4-16:1) [mitochondrial membrane]. MLCL (2-18:1, 3-18:0, 4-16:1):PC (1-16:1, 2-18:1) acyltransferase, mitochondrial membrane (No1), encoded by TAZ1.
- 1-acylglycerophosphocholine (16:1) [mitochondrial membrane] + cardiolipin (1-18:1, 2-18:1, 3-18:0, 4-16:1) [mitochondrial membrane] + 8.2305e-06 prot_Q06510 [cytoplasm] => monolysocardiolipin (2-18:1, 3-18:0, 4-16:1) [mitochondrial membrane] + phosphatidylcholine (1-16:1, 2-18:1) [mitochondrial membrane]. MLCL (2-18:1, 3-18:0, 4-16:1):PC (1-16:1, 2-18:1) acyltransferase, mitochondrial membrane (reversible) (No1), encoded by TAZ1.
- monolysocardiolipin (2-18:1, 3-18:1, 4-16:1) [mitochondrial membrane] + phosphatidylcholine (1-16:1, 2-18:1) [mitochondrial membrane] + 8.2305e-06 prot_Q06510 [cytoplasm] => 1-acylglycerophosphocholine (16:1) [mitochondrial membrane] + cardiolipin (1-18:1, 2-18:1, 3-18:1, 4-16:1) [mitochondrial membrane]. MLCL (2-18:1, 3-18:1, 4-16:1):PC (1-16:1, 2-18:1) acyltransferase, mitochondrial membrane (No1), encoded by TAZ1.
- 1-acylglycerophosphocholine (16:1) [mitochondrial membrane] + cardiolipin (1-18:1, 2-18:1, 3-18:1, 4-16:1) [mitochondrial membrane] + 8.2305e-06 prot_Q06510 [cytoplasm] => monolysocardiolipin (2-18:1, 3-18:1, 4-16:1) [mitochondrial membrane] + phosphatidylcholine (1-16:1, 2-18:1) [mitochondrial membrane]. MLCL (2-18:1, 3-18:1, 4-16:1):PC (1-16:1, 2-18:1) acyltransferase, mitochondrial membrane (reversible) (No1), encoded by TAZ1.
- monolysocardiolipin (2-18:1, 3-18:1, 4-16:1) [mitochondrial membrane] + phosphatidylcholine (1-16:0, 2-18:1) [mitochondrial membrane] + 8.2305e-06 prot_Q06510 [cytoplasm] => 1-acylglycerophosphocholine (16:0) [mitochondrial membrane] + cardiolipin (1-18:1, 2-18:1, 3-18:1, 4-16:1) [mitochondrial membrane]. MLCL (2-18:1, 3-18:1, 4-16:1):PC (1-16:0, 2-18:1) acyltransferase, mitochondrial membrane (No1), encoded by TAZ1.
- 1-acylglycerophosphocholine (16:0) [mitochondrial membrane] + cardiolipin (1-18:1, 2-18:1, 3-18:1, 4-16:1) [mitochondrial membrane] + 8.2305e-06 prot_Q06510 [cytoplasm] => monolysocardiolipin (2-18:1, 3-18:1, 4-16:1) [mitochondrial membrane] + phosphatidylcholine (1-16:0, 2-18:1) [mitochondrial membrane]. MLCL (2-18:1, 3-18:1, 4-16:1):PC (1-16:0, 2-18:1) acyltransferase, mitochondrial membrane (reversible) (No1), encoded by TAZ1.
- phosphatidylcholine (1-16:0, 2-18:1) [mitochondrial membrane] => phosphatidylcholine (1-16:0, 2-18:1) [endoplasmic reticulum membrane]. phosphatidylcholine (1-16:0, 2-18:1) transport, ER membrane-mitochondrial membrane (reversible), no gene assigned.
- phosphatidylcholine (1-16:0, 2-18:1) [endoplasmic reticulum membrane] => 0.760089 phosphatidylcholine backbone [endoplasmic reticulum membrane] + 0.256429 C16:0 chain [cytoplasm] + 0.282467 C18:1 chain [cytoplasm]. phosphatidylcholine (1-16:0, 2-18:1) [endoplasmic reticulum membrane] SLIME rxn, no gene assigned.
- phosphatidylcholine (1-16:0, 2-18:1) [endoplasmic reticulum membrane] => phosphatidylcholine (1-16:0, 2-18:1) [lipid particle]. phosphatidylcholine (1-16:0, 2-18:1) transport, ER membrane-lipid particle, no gene assigned.
- phosphatidylcholine (1-16:0, 2-18:1) [lipid particle] => phosphatidylcholine (1-16:0, 2-18:1) [endoplasmic reticulum membrane]. phosphatidylcholine (1-16:0, 2-18:1) transport, ER membrane-lipid particle (reversible), no gene assigned.
- phosphatidylcholine (1-16:0, 2-18:1) [endoplasmic reticulum membrane] => phosphatidylcholine (1-16:0, 2-18:1) [mitochondrial membrane]. phosphatidylcholine (1-16:0, 2-18:1) transport, ER membrane-mitochondrial membrane, no gene assigned.
- monolysocardiolipin (2-18:1, 3-16:0, 4-18:1) [mitochondrial membrane] + phosphatidylcholine (1-16:0, 2-18:1) [mitochondrial membrane] + 8.2305e-06 prot_Q06510 [cytoplasm] => 1-acylglycerophosphocholine (16:0) [mitochondrial membrane] + cardiolipin (1-18:1, 2-18:1, 3-16:0, 4-18:1) [mitochondrial membrane]. MLCL (2-18:1, 3-16:0, 4-18:1):PC (1-16:0, 2-18:1) acyltransferase, mitochondrial membrane (No1), encoded by TAZ1.
- cardiolipin (1-16:1, 2-18:1, 3-16:0, 4-18:1) [mitochondrial membrane] + 1-acylglycerophosphocholine (16:0) [mitochondrial membrane] + 8.2305e-06 prot_Q06510 [cytoplasm] => monolysocardiolipin (2-18:1, 3-16:0, 4-18:1) [mitochondrial membrane] + phosphatidylcholine (1-16:0, 2-16:1) [mitochondrial membrane]. MLCL (2-18:1, 3-16:0, 4-18:1):PC (1-16:0, 2-16:1) acyltransferase, mitochondrial membrane (reversible) (No1), encoded by TAZ1.
- monolysocardiolipin (2-18:1, 3-16:0, 4-18:1) [mitochondrial membrane] + phosphatidylcholine (1-16:0, 2-16:1) [mitochondrial membrane] + 8.2305e-06 prot_Q06510 [cytoplasm] => cardiolipin (1-16:1, 2-18:1, 3-16:0, 4-18:1) [mitochondrial membrane] + 1-acylglycerophosphocholine (16:0) [mitochondrial membrane]. MLCL (2-18:1, 3-16:0, 4-18:1):PC (1-16:0, 2-16:1) acyltransferase, mitochondrial membrane (No1), encoded by TAZ1.
- cardiolipin (1-16:1, 2-18:1, 3-16:0, 4-18:1) [mitochondrial membrane] => 1.40594 cardiolipin backbone [mitochondrial membrane] + 0.256429 C16:0 chain [cytoplasm] + 0.254413 C16:1 chain [cytoplasm] + 0.564934 C18:1 chain [cytoplasm]. cardiolipin (1-16:1, 2-18:1, 3-16:0, 4-18:1) [mitochondrial membrane] SLIME rxn, no gene assigned.
- H2O [mitochondrial membrane] + cardiolipin (1-16:1, 2-18:1, 3-16:0, 4-18:1) [mitochondrial membrane] + 1.7253e-06 prot_P53264 [cytoplasm] => H+ [mitochondrial membrane] + palmitate [mitochondrial membrane] + monolysocardiolipin (1-16:1, 2-18:1, 4-18:1) [mitochondrial membrane]. CL (1-16:1, 2-18:1, 3-16:0, 4-18:1) phospholipase (3-position), mitochondrial membrane (No1), encoded by CLD1.
- monolysocardiolipin (1-16:1, 2-18:1, 4-18:1) [mitochondrial membrane] + phosphatidylcholine (1-16:0, 2-16:1) [mitochondrial membrane] + 8.2305e-06 prot_Q06510 [cytoplasm] => cardiolipin (1-16:1, 2-18:1, 3-16:1, 4-18:1) [mitochondrial membrane] + 1-acylglycerophosphocholine (16:0) [mitochondrial membrane]. MLCL (1-16:1, 2-18:1, 4-18:1):PC (1-16:0, 2-16:1) acyltransferase, mitochondrial membrane (No1), encoded by TAZ1.
- cardiolipin (1-16:1, 2-18:1, 3-16:1, 4-18:1) [mitochondrial membrane] => 1.40191 cardiolipin backbone [mitochondrial membrane] + 0.508826 C16:1 chain [cytoplasm] + 0.564934 C18:1 chain [cytoplasm]. cardiolipin (1-16:1, 2-18:1, 3-16:1, 4-18:1) [mitochondrial membrane] SLIME rxn, no gene assigned.
- cardiolipin (1-16:1, 2-18:1, 3-16:1, 4-18:1) [mitochondrial membrane] + 1-acylglycerophosphocholine (16:0) [mitochondrial membrane] + 8.2305e-06 prot_Q06510 [cytoplasm] => monolysocardiolipin (2-18:1, 3-16:1, 4-18:1) [mitochondrial membrane] + phosphatidylcholine (1-16:0, 2-16:1) [mitochondrial membrane]. MLCL (2-18:1, 3-16:1, 4-18:1):PC (1-16:0, 2-16:1) acyltransferase, mitochondrial membrane (reversible) (No1), encoded by TAZ1.
- monolysocardiolipin (2-18:1, 3-16:1, 4-18:1) [mitochondrial membrane] + phosphatidylcholine (1-16:0, 2-16:1) [mitochondrial membrane] + 8.2305e-06 prot_Q06510 [cytoplasm] => cardiolipin (1-16:1, 2-18:1, 3-16:1, 4-18:1) [mitochondrial membrane] + 1-acylglycerophosphocholine (16:0) [mitochondrial membrane]. MLCL (2-18:1, 3-16:1, 4-18:1):PC (1-16:0, 2-16:1) acyltransferase, mitochondrial membrane (No1), encoded by TAZ1.
- cardiolipin (1-16:1, 2-18:1, 3-16:1, 4-18:1) [mitochondrial membrane] + 1-acylglycerophosphocholine (16:1) [mitochondrial membrane] + 8.2305e-06 prot_Q06510 [cytoplasm] => monolysocardiolipin (2-18:1, 3-16:1, 4-18:1) [mitochondrial membrane] + phosphatidylcholine (1-16:1, 2-16:1) [mitochondrial membrane]. MLCL (2-18:1, 3-16:1, 4-18:1):PC (1-16:1, 2-16:1) acyltransferase, mitochondrial membrane (reversible) (No1), encoded by TAZ1.
- monolysocardiolipin (2-18:1, 3-16:1, 4-18:1) [mitochondrial membrane] + phosphatidylcholine (1-16:1, 2-16:1) [mitochondrial membrane] + 8.2305e-06 prot_Q06510 [cytoplasm] => cardiolipin (1-16:1, 2-18:1, 3-16:1, 4-18:1) [mitochondrial membrane] + 1-acylglycerophosphocholine (16:1) [mitochondrial membrane]. MLCL (2-18:1, 3-16:1, 4-18:1):PC (1-16:1, 2-16:1) acyltransferase, mitochondrial membrane (No1), encoded by TAZ1.
- cardiolipin (1-16:1, 2-18:1, 3-16:1, 4-18:1) [mitochondrial membrane] + 1-acylglycerophosphocholine (18:0) [mitochondrial membrane] + 8.2305e-06 prot_Q06510 [cytoplasm] => monolysocardiolipin (2-18:1, 3-16:1, 4-18:1) [mitochondrial membrane] + phosphatidylcholine (1-18:0, 2-16:1) [mitochondrial membrane]. MLCL (2-18:1, 3-16:1, 4-18:1):PC (1-18:0, 2-16:1) acyltransferase, mitochondrial membrane (reversible) (No1), encoded by TAZ1.
- monolysocardiolipin (2-18:1, 3-16:1, 4-18:1) [mitochondrial membrane] + phosphatidylcholine (1-18:0, 2-16:1) [mitochondrial membrane] + 8.2305e-06 prot_Q06510 [cytoplasm] => cardiolipin (1-16:1, 2-18:1, 3-16:1, 4-18:1) [mitochondrial membrane] + 1-acylglycerophosphocholine (18:0) [mitochondrial membrane]. MLCL (2-18:1, 3-16:1, 4-18:1):PC (1-18:0, 2-16:1) acyltransferase, mitochondrial membrane (No1), encoded by TAZ1.
- cardiolipin (1-16:1, 2-18:1, 3-16:1, 4-18:1) [mitochondrial membrane] + 1-acylglycerophosphocholine (18:1) [mitochondrial membrane] + 8.2305e-06 prot_Q06510 [cytoplasm] => monolysocardiolipin (2-18:1, 3-16:1, 4-18:1) [mitochondrial membrane] + phosphatidylcholine (1-18:1, 2-16:1) [mitochondrial membrane]. MLCL (2-18:1, 3-16:1, 4-18:1):PC (1-18:1, 2-16:1) acyltransferase, mitochondrial membrane (reversible) (No1), encoded by TAZ1.
- monolysocardiolipin (2-18:1, 3-16:1, 4-18:1) [mitochondrial membrane] + phosphatidylcholine (1-18:1, 2-16:1) [mitochondrial membrane] + 8.2305e-06 prot_Q06510 [cytoplasm] => cardiolipin (1-16:1, 2-18:1, 3-16:1, 4-18:1) [mitochondrial membrane] + 1-acylglycerophosphocholine (18:1) [mitochondrial membrane]. MLCL (2-18:1, 3-16:1, 4-18:1):PC (1-18:1, 2-16:1) acyltransferase, mitochondrial membrane (No1), encoded by TAZ1.
- cardiolipin (1-16:1, 2-18:1, 3-16:1, 4-18:1) [mitochondrial membrane] + 1-acylglycerophosphocholine (16:0) [mitochondrial membrane] + 8.2305e-06 prot_Q06510 [cytoplasm] => monolysocardiolipin (1-16:1, 2-18:1, 4-18:1) [mitochondrial membrane] + phosphatidylcholine (1-16:0, 2-16:1) [mitochondrial membrane]. MLCL (1-16:1, 2-18:1, 4-18:1):PC (1-16:0, 2-16:1) acyltransferase, mitochondrial membrane (reversible) (No1), encoded by TAZ1.
- monolysocardiolipin (1-16:1, 2-18:1, 4-18:1) [mitochondrial membrane] + phosphatidylcholine (1-16:1, 2-16:1) [mitochondrial membrane] + 8.2305e-06 prot_Q06510 [cytoplasm] => cardiolipin (1-16:1, 2-18:1, 3-16:1, 4-18:1) [mitochondrial membrane] + 1-acylglycerophosphocholine (16:1) [mitochondrial membrane]. MLCL (1-16:1, 2-18:1, 4-18:1):PC (1-16:1, 2-16:1) acyltransferase, mitochondrial membrane (No1), encoded by TAZ1.
- cardiolipin (1-16:1, 2-18:1, 3-16:1, 4-18:1) [mitochondrial membrane] + 1-acylglycerophosphocholine (16:1) [mitochondrial membrane] + 8.2305e-06 prot_Q06510 [cytoplasm] => monolysocardiolipin (1-16:1, 2-18:1, 4-18:1) [mitochondrial membrane] + phosphatidylcholine (1-16:1, 2-16:1) [mitochondrial membrane]. MLCL (1-16:1, 2-18:1, 4-18:1):PC (1-16:1, 2-16:1) acyltransferase, mitochondrial membrane (reversible) (No1), encoded by TAZ1.
- monolysocardiolipin (1-16:1, 2-18:1, 4-18:1) [mitochondrial membrane] + phosphatidylcholine (1-18:0, 2-16:1) [mitochondrial membrane] + 8.2305e-06 prot_Q06510 [cytoplasm] => cardiolipin (1-16:1, 2-18:1, 3-16:1, 4-18:1) [mitochondrial membrane] + 1-acylglycerophosphocholine (18:0) [mitochondrial membrane]. MLCL (1-16:1, 2-18:1, 4-18:1):PC (1-18:0, 2-16:1) acyltransferase, mitochondrial membrane (No1), encoded by TAZ1.
- cardiolipin (1-16:1, 2-18:1, 3-16:1, 4-18:1) [mitochondrial membrane] + 1-acylglycerophosphocholine (18:0) [mitochondrial membrane] + 8.2305e-06 prot_Q06510 [cytoplasm] => monolysocardiolipin (1-16:1, 2-18:1, 4-18:1) [mitochondrial membrane] + phosphatidylcholine (1-18:0, 2-16:1) [mitochondrial membrane]. MLCL (1-16:1, 2-18:1, 4-18:1):PC (1-18:0, 2-16:1) acyltransferase, mitochondrial membrane (reversible) (No1), encoded by TAZ1.
- monolysocardiolipin (1-16:1, 2-18:1, 4-18:1) [mitochondrial membrane] + phosphatidylcholine (1-18:1, 2-16:1) [mitochondrial membrane] + 8.2305e-06 prot_Q06510 [cytoplasm] => cardiolipin (1-16:1, 2-18:1, 3-16:1, 4-18:1) [mitochondrial membrane] + 1-acylglycerophosphocholine (18:1) [mitochondrial membrane]. MLCL (1-16:1, 2-18:1, 4-18:1):PC (1-18:1, 2-16:1) acyltransferase, mitochondrial membrane (No1), encoded by TAZ1.
- cardiolipin (1-16:1, 2-18:1, 3-16:1, 4-18:1) [mitochondrial membrane] + 1-acylglycerophosphocholine (18:1) [mitochondrial membrane] + 8.2305e-06 prot_Q06510 [cytoplasm] => monolysocardiolipin (1-16:1, 2-18:1, 4-18:1) [mitochondrial membrane] + phosphatidylcholine (1-18:1, 2-16:1) [mitochondrial membrane]. MLCL (1-16:1, 2-18:1, 4-18:1):PC (1-18:1, 2-16:1) acyltransferase, mitochondrial membrane (reversible) (No1), encoded by TAZ1.
- monolysocardiolipin (1-16:1, 2-18:1, 4-18:1) [mitochondrial membrane] + phosphatidylcholine (1-16:0, 2-18:1) [mitochondrial membrane] + 8.2305e-06 prot_Q06510 [cytoplasm] => 1-acylglycerophosphocholine (16:0) [mitochondrial membrane] + cardiolipin (1-16:1, 2-18:1, 3-18:1, 4-18:1) [mitochondrial membrane]. MLCL (1-16:1, 2-18:1, 4-18:1):PC (1-16:0, 2-18:1) acyltransferase, mitochondrial membrane (No1), encoded by TAZ1.
- 1-acylglycerophosphocholine (16:0) [mitochondrial membrane] + cardiolipin (1-18:1, 2-18:1, 3-16:0, 4-18:1) [mitochondrial membrane] + 8.2305e-06 prot_Q06510 [cytoplasm] => monolysocardiolipin (2-18:1, 3-16:0, 4-18:1) [mitochondrial membrane] + phosphatidylcholine (1-16:0, 2-18:1) [mitochondrial membrane]. MLCL (2-18:1, 3-16:0, 4-18:1):PC (1-16:0, 2-18:1) acyltransferase, mitochondrial membrane (reversible) (No1), encoded by TAZ1.
- monolysocardiolipin (2-18:1, 3-16:0, 4-18:1) [mitochondrial membrane] + phosphatidylcholine (1-16:1, 2-16:1) [mitochondrial membrane] + 8.2305e-06 prot_Q06510 [cytoplasm] => cardiolipin (1-16:1, 2-18:1, 3-16:0, 4-18:1) [mitochondrial membrane] + 1-acylglycerophosphocholine (16:1) [mitochondrial membrane]. MLCL (2-18:1, 3-16:0, 4-18:1):PC (1-16:1, 2-16:1) acyltransferase, mitochondrial membrane (No1), encoded by TAZ1.
- cardiolipin (1-16:1, 2-18:1, 3-16:0, 4-18:1) [mitochondrial membrane] + 1-acylglycerophosphocholine (16:1) [mitochondrial membrane] + 8.2305e-06 prot_Q06510 [cytoplasm] => monolysocardiolipin (2-18:1, 3-16:0, 4-18:1) [mitochondrial membrane] + phosphatidylcholine (1-16:1, 2-16:1) [mitochondrial membrane]. MLCL (2-18:1, 3-16:0, 4-18:1):PC (1-16:1, 2-16:1) acyltransferase, mitochondrial membrane (reversible) (No1), encoded by TAZ1.
- monolysocardiolipin (2-18:1, 3-16:0, 4-18:1) [mitochondrial membrane] + phosphatidylcholine (1-18:0, 2-16:1) [mitochondrial membrane] + 8.2305e-06 prot_Q06510 [cytoplasm] => cardiolipin (1-16:1, 2-18:1, 3-16:0, 4-18:1) [mitochondrial membrane] + 1-acylglycerophosphocholine (18:0) [mitochondrial membrane]. MLCL (2-18:1, 3-16:0, 4-18:1):PC (1-18:0, 2-16:1) acyltransferase, mitochondrial membrane (No1), encoded by TAZ1.
- cardiolipin (1-16:1, 2-18:1, 3-16:0, 4-18:1) [mitochondrial membrane] + 1-acylglycerophosphocholine (18:0) [mitochondrial membrane] + 8.2305e-06 prot_Q06510 [cytoplasm] => monolysocardiolipin (2-18:1, 3-16:0, 4-18:1) [mitochondrial membrane] + phosphatidylcholine (1-18:0, 2-16:1) [mitochondrial membrane]. MLCL (2-18:1, 3-16:0, 4-18:1):PC (1-18:0, 2-16:1) acyltransferase, mitochondrial membrane (reversible) (No1), encoded by TAZ1.
- monolysocardiolipin (2-18:1, 3-16:0, 4-18:1) [mitochondrial membrane] + phosphatidylcholine (1-18:1, 2-16:1) [mitochondrial membrane] + 8.2305e-06 prot_Q06510 [cytoplasm] => cardiolipin (1-16:1, 2-18:1, 3-16:0, 4-18:1) [mitochondrial membrane] + 1-acylglycerophosphocholine (18:1) [mitochondrial membrane]. MLCL (2-18:1, 3-16:0, 4-18:1):PC (1-18:1, 2-16:1) acyltransferase, mitochondrial membrane (No1), encoded by TAZ1.
- cardiolipin (1-16:1, 2-18:1, 3-16:0, 4-18:1) [mitochondrial membrane] + 1-acylglycerophosphocholine (18:1) [mitochondrial membrane] + 8.2305e-06 prot_Q06510 [cytoplasm] => monolysocardiolipin (2-18:1, 3-16:0, 4-18:1) [mitochondrial membrane] + phosphatidylcholine (1-18:1, 2-16:1) [mitochondrial membrane]. MLCL (2-18:1, 3-16:0, 4-18:1):PC (1-18:1, 2-16:1) acyltransferase, mitochondrial membrane (reversible) (No1), encoded by TAZ1.
- monolysocardiolipin (2-18:1, 3-16:0, 4-18:1) [mitochondrial membrane] + phosphatidylcholine (1-16:1, 2-18:1) [mitochondrial membrane] + 8.2305e-06 prot_Q06510 [cytoplasm] => 1-acylglycerophosphocholine (16:1) [mitochondrial membrane] + cardiolipin (1-18:1, 2-18:1, 3-16:0, 4-18:1) [mitochondrial membrane]. MLCL (2-18:1, 3-16:0, 4-18:1):PC (1-16:1, 2-18:1) acyltransferase, mitochondrial membrane (No1), encoded by TAZ1.
- 1-acylglycerophosphocholine (16:1) [mitochondrial membrane] + cardiolipin (1-18:1, 2-18:1, 3-16:0, 4-18:1) [mitochondrial membrane] + 8.2305e-06 prot_Q06510 [cytoplasm] => monolysocardiolipin (2-18:1, 3-16:0, 4-18:1) [mitochondrial membrane] + phosphatidylcholine (1-16:1, 2-18:1) [mitochondrial membrane]. MLCL (2-18:1, 3-16:0, 4-18:1):PC (1-16:1, 2-18:1) acyltransferase, mitochondrial membrane (reversible) (No1), encoded by TAZ1.
- monolysocardiolipin (2-18:1, 3-16:0, 4-18:1) [mitochondrial membrane] + phosphatidylcholine (1-18:0, 2-18:1) [mitochondrial membrane] + 8.2305e-06 prot_Q06510 [cytoplasm] => 1-acylglycerophosphocholine (18:0) [mitochondrial membrane] + cardiolipin (1-18:1, 2-18:1, 3-16:0, 4-18:1) [mitochondrial membrane]. MLCL (2-18:1, 3-16:0, 4-18:1):PC (1-18:0, 2-18:1) acyltransferase, mitochondrial membrane (No1), encoded by TAZ1.
- 1-acylglycerophosphocholine (18:0) [mitochondrial membrane] + cardiolipin (1-18:1, 2-18:1, 3-18:0, 4-16:1) [mitochondrial membrane] + 8.2305e-06 prot_Q06510 [cytoplasm] => monolysocardiolipin (2-18:1, 3-18:0, 4-16:1) [mitochondrial membrane] + phosphatidylcholine (1-18:0, 2-18:1) [mitochondrial membrane]. MLCL (2-18:1, 3-18:0, 4-16:1):PC (1-18:0, 2-18:1) acyltransferase, mitochondrial membrane (reversible) (No1), encoded by TAZ1.
- monolysocardiolipin (2-18:1, 3-16:1, 4-18:1) [mitochondrial membrane] + phosphatidylcholine (1-18:0, 2-18:1) [mitochondrial membrane] + 8.2305e-06 prot_Q06510 [cytoplasm] => 1-acylglycerophosphocholine (18:0) [mitochondrial membrane] + cardiolipin (1-18:1, 2-18:1, 3-16:1, 4-18:1) [mitochondrial membrane]. MLCL (2-18:1, 3-16:1, 4-18:1):PC (1-18:0, 2-18:1) acyltransferase, mitochondrial membrane (No1), encoded by TAZ1.
- 1-acylglycerophosphocholine (18:0) [mitochondrial membrane] + cardiolipin (1-18:1, 2-18:1, 3-18:1, 4-16:1) [mitochondrial membrane] + 8.2305e-06 prot_Q06510 [cytoplasm] => monolysocardiolipin (2-18:1, 3-18:1, 4-16:1) [mitochondrial membrane] + phosphatidylcholine (1-18:0, 2-18:1) [mitochondrial membrane]. MLCL (2-18:1, 3-18:1, 4-16:1):PC (1-18:0, 2-18:1) acyltransferase, mitochondrial membrane (reversible) (No1), encoded by TAZ1.
- monolysocardiolipin (1-16:0, 2-16:1, 4-16:1) [mitochondrial membrane] + phosphatidylcholine (1-18:0, 2-18:1) [mitochondrial membrane] + 8.2305e-06 prot_Q06510 [cytoplasm] => cardiolipin (1-16:0, 2-16:1, 3-18:1, 4-16:1) [mitochondrial membrane] + 1-acylglycerophosphocholine (18:0) [mitochondrial membrane]. MLCL (1-16:0, 2-16:1, 4-16:1):PC (1-18:0, 2-18:1) acyltransferase, mitochondrial membrane (No1), encoded by TAZ1.
- cardiolipin (1-16:0, 2-16:1, 3-18:1, 4-16:1) [mitochondrial membrane] => 1.37587 cardiolipin backbone [mitochondrial membrane] + 0.256429 C16:0 chain [cytoplasm] + 0.508826 C16:1 chain [cytoplasm] + 0.282467 C18:1 chain [cytoplasm]. cardiolipin (1-16:0, 2-16:1, 3-18:1, 4-16:1) [mitochondrial membrane] SLIME rxn, no gene assigned.
- H2O [mitochondrial membrane] + cardiolipin (1-16:0, 2-16:1, 3-18:1, 4-16:1) [mitochondrial membrane] + 1.7253e-06 prot_P53264 [cytoplasm] => H+ [mitochondrial membrane] + palmitate [mitochondrial membrane] + monolysocardiolipin (2-16:1, 3-18:1, 4-16:1) [mitochondrial membrane]. CL (1-16:0, 2-16:1, 3-18:1, 4-16:1) phospholipase (1-position), mitochondrial membrane (No1), encoded by CLD1.
- cardiolipin (1-16:0, 2-16:1, 3-18:1, 4-16:1) [mitochondrial membrane] + 1-acylglycerophosphocholine (16:0) [mitochondrial membrane] + 8.2305e-06 prot_Q06510 [cytoplasm] => monolysocardiolipin (1-16:0, 2-16:1, 4-16:1) [mitochondrial membrane] + phosphatidylcholine (1-16:0, 2-18:1) [mitochondrial membrane]. MLCL (1-16:0, 2-16:1, 4-16:1):PC (1-16:0, 2-18:1) acyltransferase, mitochondrial membrane (reversible) (No1), encoded by TAZ1.
- monolysocardiolipin (1-16:0, 2-16:1, 4-16:1) [mitochondrial membrane] + phosphatidylcholine (1-16:0, 2-16:1) [mitochondrial membrane] + 8.2305e-06 prot_Q06510 [cytoplasm] => cardiolipin (1-16:0, 2-16:1, 3-16:1, 4-16:1) [mitochondrial membrane] + 1-acylglycerophosphocholine (16:0) [mitochondrial membrane]. MLCL (1-16:0, 2-16:1, 4-16:1):PC (1-16:0, 2-16:1) acyltransferase, mitochondrial membrane (No1), encoded by TAZ1.
- cardiolipin (1-16:0, 2-16:1, 3-16:1, 4-16:1) [mitochondrial membrane] => 1.34782 cardiolipin backbone [mitochondrial membrane] + 0.256429 C16:0 chain [cytoplasm] + 0.763239 C16:1 chain [cytoplasm]. cardiolipin (1-16:0, 2-16:1, 3-16:1, 4-16:1) [mitochondrial membrane] SLIME rxn, no gene assigned.
- H2O [mitochondrial membrane] + cardiolipin (1-16:0, 2-16:1, 3-16:1, 4-16:1) [mitochondrial membrane] + 1.7253e-06 prot_P53264 [cytoplasm] => H+ [mitochondrial membrane] + palmitate [mitochondrial membrane] + monolysocardiolipin (2-16:1, 3-16:1, 4-16:1) [mitochondrial membrane]. CL (1-16:0, 2-16:1, 3-16:1, 4-16:1) phospholipase (1-position), mitochondrial membrane (No1), encoded by CLD1.
- cardiolipin (1-16:0, 2-16:1, 3-16:1, 4-16:1) [mitochondrial membrane] + 1-acylglycerophosphocholine (16:0) [mitochondrial membrane] + 8.2305e-06 prot_Q06510 [cytoplasm] => monolysocardiolipin (1-16:0, 2-16:1, 4-16:1) [mitochondrial membrane] + phosphatidylcholine (1-16:0, 2-16:1) [mitochondrial membrane]. MLCL (1-16:0, 2-16:1, 4-16:1):PC (1-16:0, 2-16:1) acyltransferase, mitochondrial membrane (reversible) (No1), encoded by TAZ1.
- monolysocardiolipin (1-16:0, 2-16:1, 4-16:1) [mitochondrial membrane] + phosphatidylcholine (1-16:1, 2-16:1) [mitochondrial membrane] + 8.2305e-06 prot_Q06510 [cytoplasm] => cardiolipin (1-16:0, 2-16:1, 3-16:1, 4-16:1) [mitochondrial membrane] + 1-acylglycerophosphocholine (16:1) [mitochondrial membrane]. MLCL (1-16:0, 2-16:1, 4-16:1):PC (1-16:1, 2-16:1) acyltransferase, mitochondrial membrane (No1), encoded by TAZ1.
- cardiolipin (1-16:0, 2-16:1, 3-16:1, 4-16:1) [mitochondrial membrane] + 1-acylglycerophosphocholine (16:1) [mitochondrial membrane] + 8.2305e-06 prot_Q06510 [cytoplasm] => monolysocardiolipin (1-16:0, 2-16:1, 4-16:1) [mitochondrial membrane] + phosphatidylcholine (1-16:1, 2-16:1) [mitochondrial membrane]. MLCL (1-16:0, 2-16:1, 4-16:1):PC (1-16:1, 2-16:1) acyltransferase, mitochondrial membrane (reversible) (No1), encoded by TAZ1.
- monolysocardiolipin (1-16:0, 2-16:1, 4-16:1) [mitochondrial membrane] + phosphatidylcholine (1-18:0, 2-16:1) [mitochondrial membrane] + 8.2305e-06 prot_Q06510 [cytoplasm] => cardiolipin (1-16:0, 2-16:1, 3-16:1, 4-16:1) [mitochondrial membrane] + 1-acylglycerophosphocholine (18:0) [mitochondrial membrane]. MLCL (1-16:0, 2-16:1, 4-16:1):PC (1-18:0, 2-16:1) acyltransferase, mitochondrial membrane (No1), encoded by TAZ1.
- cardiolipin (1-16:0, 2-16:1, 3-16:1, 4-16:1) [mitochondrial membrane] + 1-acylglycerophosphocholine (18:0) [mitochondrial membrane] + 8.2305e-06 prot_Q06510 [cytoplasm] => monolysocardiolipin (1-16:0, 2-16:1, 4-16:1) [mitochondrial membrane] + phosphatidylcholine (1-18:0, 2-16:1) [mitochondrial membrane]. MLCL (1-16:0, 2-16:1, 4-16:1):PC (1-18:0, 2-16:1) acyltransferase, mitochondrial membrane (reversible) (No1), encoded by TAZ1.
- monolysocardiolipin (1-16:0, 2-16:1, 4-16:1) [mitochondrial membrane] + phosphatidylcholine (1-18:1, 2-16:1) [mitochondrial membrane] + 8.2305e-06 prot_Q06510 [cytoplasm] => cardiolipin (1-16:0, 2-16:1, 3-16:1, 4-16:1) [mitochondrial membrane] + 1-acylglycerophosphocholine (18:1) [mitochondrial membrane]. MLCL (1-16:0, 2-16:1, 4-16:1):PC (1-18:1, 2-16:1) acyltransferase, mitochondrial membrane (No1), encoded by TAZ1.
- cardiolipin (1-16:0, 2-16:1, 3-16:1, 4-16:1) [mitochondrial membrane] + 1-acylglycerophosphocholine (18:1) [mitochondrial membrane] + 8.2305e-06 prot_Q06510 [cytoplasm] => monolysocardiolipin (1-16:0, 2-16:1, 4-16:1) [mitochondrial membrane] + phosphatidylcholine (1-18:1, 2-16:1) [mitochondrial membrane]. MLCL (1-16:0, 2-16:1, 4-16:1):PC (1-18:1, 2-16:1) acyltransferase, mitochondrial membrane (reversible) (No1), encoded by TAZ1.
- monolysocardiolipin (1-16:0, 2-16:1, 4-16:1) [mitochondrial membrane] + phosphatidylcholine (1-16:0, 2-18:1) [mitochondrial membrane] + 8.2305e-06 prot_Q06510 [cytoplasm] => cardiolipin (1-16:0, 2-16:1, 3-18:1, 4-16:1) [mitochondrial membrane] + 1-acylglycerophosphocholine (16:0) [mitochondrial membrane]. MLCL (1-16:0, 2-16:1, 4-16:1):PC (1-16:0, 2-18:1) acyltransferase, mitochondrial membrane (No1), encoded by TAZ1.
- cardiolipin (1-16:0, 2-16:1, 3-18:1, 4-16:1) [mitochondrial membrane] + 1-acylglycerophosphocholine (16:1) [mitochondrial membrane] + 8.2305e-06 prot_Q06510 [cytoplasm] => monolysocardiolipin (1-16:0, 2-16:1, 4-16:1) [mitochondrial membrane] + phosphatidylcholine (1-16:1, 2-18:1) [mitochondrial membrane]. MLCL (1-16:0, 2-16:1, 4-16:1):PC (1-16:1, 2-18:1) acyltransferase, mitochondrial membrane (reversible) (No1), encoded by TAZ1.
- monolysocardiolipin (1-16:0, 2-16:1, 4-16:1) [mitochondrial membrane] + phosphatidylcholine (1-16:1, 2-18:1) [mitochondrial membrane] + 8.2305e-06 prot_Q06510 [cytoplasm] => cardiolipin (1-16:0, 2-16:1, 3-18:1, 4-16:1) [mitochondrial membrane] + 1-acylglycerophosphocholine (16:1) [mitochondrial membrane]. MLCL (1-16:0, 2-16:1, 4-16:1):PC (1-16:1, 2-18:1) acyltransferase, mitochondrial membrane (No1), encoded by TAZ1.
- cardiolipin (1-16:0, 2-16:1, 3-18:1, 4-16:1) [mitochondrial membrane] + 1-acylglycerophosphocholine (18:0) [mitochondrial membrane] + 8.2305e-06 prot_Q06510 [cytoplasm] => monolysocardiolipin (1-16:0, 2-16:1, 4-16:1) [mitochondrial membrane] + phosphatidylcholine (1-18:0, 2-18:1) [mitochondrial membrane]. MLCL (1-16:0, 2-16:1, 4-16:1):PC (1-18:0, 2-18:1) acyltransferase, mitochondrial membrane (reversible) (No1), encoded by TAZ1.
- monolysocardiolipin (1-16:0, 2-16:1, 4-16:1) [mitochondrial membrane] + phosphatidylcholine (1-18:1, 2-18:1) [mitochondrial membrane] + 8.2305e-06 prot_Q06510 [cytoplasm] => cardiolipin (1-16:0, 2-16:1, 3-18:1, 4-16:1) [mitochondrial membrane] + 1-acylglycerophosphocholine (18:1) [mitochondrial membrane]. MLCL (1-16:0, 2-16:1, 4-16:1):PC (1-18:1, 2-18:1) acyltransferase, mitochondrial membrane (No1), encoded by TAZ1.
- cardiolipin (1-16:0, 2-16:1, 3-18:1, 4-16:1) [mitochondrial membrane] + 1-acylglycerophosphocholine (18:1) [mitochondrial membrane] + 8.2305e-06 prot_Q06510 [cytoplasm] => monolysocardiolipin (1-16:0, 2-16:1, 4-16:1) [mitochondrial membrane] + phosphatidylcholine (1-18:1, 2-18:1) [mitochondrial membrane]. MLCL (1-16:0, 2-16:1, 4-16:1):PC (1-18:1, 2-18:1) acyltransferase, mitochondrial membrane (reversible) (No1), encoded by TAZ1.
- monolysocardiolipin (2-18:1, 3-16:0, 4-18:1) [mitochondrial membrane] + phosphatidylcholine (1-18:1, 2-18:1) [mitochondrial membrane] + 8.2305e-06 prot_Q06510 [cytoplasm] => 1-acylglycerophosphocholine (18:1) [mitochondrial membrane] + cardiolipin (1-18:1, 2-18:1, 3-16:0, 4-18:1) [mitochondrial membrane]. MLCL (2-18:1, 3-16:0, 4-18:1):PC (1-18:1, 2-18:1) acyltransferase, mitochondrial membrane (No1), encoded by TAZ1.
- 1-acylglycerophosphocholine (18:1) [mitochondrial membrane] + cardiolipin (1-18:1, 2-18:1, 3-18:1, 4-16:1) [mitochondrial membrane] + 8.2305e-06 prot_Q06510 [cytoplasm] => monolysocardiolipin (2-18:1, 3-18:1, 4-16:1) [mitochondrial membrane] + phosphatidylcholine (1-18:1, 2-18:1) [mitochondrial membrane]. MLCL (2-18:1, 3-18:1, 4-16:1):PC (1-18:1, 2-18:1) acyltransferase, mitochondrial membrane (reversible) (No1), encoded by TAZ1.
- monolysocardiolipin (2-18:1, 3-16:1, 4-18:1) [mitochondrial membrane] + phosphatidylcholine (1-18:1, 2-18:1) [mitochondrial membrane] + 8.2305e-06 prot_Q06510 [cytoplasm] => 1-acylglycerophosphocholine (18:1) [mitochondrial membrane] + cardiolipin (1-18:1, 2-18:1, 3-16:1, 4-18:1) [mitochondrial membrane]. MLCL (2-18:1, 3-16:1, 4-18:1):PC (1-18:1, 2-18:1) acyltransferase, mitochondrial membrane (No1), encoded by TAZ1.
- 1-acylglycerophosphocholine (18:1) [mitochondrial membrane] + cardiolipin (1-18:1, 2-18:1, 3-16:0, 4-18:1) [mitochondrial membrane] + 8.2305e-06 prot_Q06510 [cytoplasm] => monolysocardiolipin (2-18:1, 3-16:0, 4-18:1) [mitochondrial membrane] + phosphatidylcholine (1-18:1, 2-18:1) [mitochondrial membrane]. MLCL (2-18:1, 3-16:0, 4-18:1):PC (1-18:1, 2-18:1) acyltransferase, mitochondrial membrane (reversible) (No1), encoded by TAZ1.
- monolysocardiolipin (1-16:0, 2-16:1, 4-18:1) [mitochondrial membrane] + phosphatidylcholine (1-18:1, 2-18:1) [mitochondrial membrane] + 8.2305e-06 prot_Q06510 [cytoplasm] => 1-acylglycerophosphocholine (18:1) [mitochondrial membrane] + cardiolipin (1-16:0, 2-16:1, 3-18:1, 4-18:1) [mitochondrial membrane]. MLCL (1-16:0, 2-16:1, 4-18:1):PC (1-18:1, 2-18:1) acyltransferase, mitochondrial membrane (No1), encoded by TAZ1.
- 1-acylglycerophosphocholine (18:1) [mitochondrial membrane] + cardiolipin (1-18:1, 2-18:1, 3-16:1, 4-18:1) [mitochondrial membrane] + 8.2305e-06 prot_Q06510 [cytoplasm] => monolysocardiolipin (2-18:1, 3-16:1, 4-18:1) [mitochondrial membrane] + phosphatidylcholine (1-18:1, 2-18:1) [mitochondrial membrane]. MLCL (2-18:1, 3-16:1, 4-18:1):PC (1-18:1, 2-18:1) acyltransferase, mitochondrial membrane (reversible) (No1), encoded by TAZ1.
- monolysocardiolipin (2-18:1, 3-16:1, 4-18:1) [mitochondrial membrane] + phosphatidylcholine (1-16:0, 2-18:1) [mitochondrial membrane] + 8.2305e-06 prot_Q06510 [cytoplasm] => 1-acylglycerophosphocholine (16:0) [mitochondrial membrane] + cardiolipin (1-18:1, 2-18:1, 3-16:1, 4-18:1) [mitochondrial membrane]. MLCL (2-18:1, 3-16:1, 4-18:1):PC (1-16:0, 2-18:1) acyltransferase, mitochondrial membrane (No1), encoded by TAZ1.
- 1-acylglycerophosphocholine (16:0) [mitochondrial membrane] + cardiolipin (1-18:1, 2-18:1, 3-16:1, 4-18:1) [mitochondrial membrane] + 8.2305e-06 prot_Q06510 [cytoplasm] => monolysocardiolipin (2-18:1, 3-16:1, 4-18:1) [mitochondrial membrane] + phosphatidylcholine (1-16:0, 2-18:1) [mitochondrial membrane]. MLCL (2-18:1, 3-16:1, 4-18:1):PC (1-16:0, 2-18:1) acyltransferase, mitochondrial membrane (reversible) (No1), encoded by TAZ1.
- monolysocardiolipin (2-18:1, 3-16:1, 4-18:1) [mitochondrial membrane] + phosphatidylcholine (1-16:1, 2-18:1) [mitochondrial membrane] + 8.2305e-06 prot_Q06510 [cytoplasm] => 1-acylglycerophosphocholine (16:1) [mitochondrial membrane] + cardiolipin (1-18:1, 2-18:1, 3-16:1, 4-18:1) [mitochondrial membrane]. MLCL (2-18:1, 3-16:1, 4-18:1):PC (1-16:1, 2-18:1) acyltransferase, mitochondrial membrane (No1), encoded by TAZ1.
- 1-acylglycerophosphocholine (16:1) [mitochondrial membrane] + cardiolipin (1-18:1, 2-18:1, 3-16:1, 4-18:1) [mitochondrial membrane] + 8.2305e-06 prot_Q06510 [cytoplasm] => monolysocardiolipin (2-18:1, 3-16:1, 4-18:1) [mitochondrial membrane] + phosphatidylcholine (1-16:1, 2-18:1) [mitochondrial membrane]. MLCL (2-18:1, 3-16:1, 4-18:1):PC (1-16:1, 2-18:1) acyltransferase, mitochondrial membrane (reversible) (No1), encoded by TAZ1.
- monolysocardiolipin (1-16:0, 2-16:1, 4-18:1) [mitochondrial membrane] + phosphatidylcholine (1-16:1, 2-18:1) [mitochondrial membrane] + 8.2305e-06 prot_Q06510 [cytoplasm] => 1-acylglycerophosphocholine (16:1) [mitochondrial membrane] + cardiolipin (1-16:0, 2-16:1, 3-18:1, 4-18:1) [mitochondrial membrane]. MLCL (1-16:0, 2-16:1, 4-18:1):PC (1-16:1, 2-18:1) acyltransferase, mitochondrial membrane (No1), encoded by TAZ1.
- cardiolipin (1-16:0, 2-16:1, 3-16:1, 4-18:1) [mitochondrial membrane] + 1-acylglycerophosphocholine (16:1) [mitochondrial membrane] + 8.2305e-06 prot_Q06510 [cytoplasm] => monolysocardiolipin (1-16:0, 2-16:1, 4-18:1) [mitochondrial membrane] + phosphatidylcholine (1-16:1, 2-16:1) [mitochondrial membrane]. MLCL (1-16:0, 2-16:1, 4-18:1):PC (1-16:1, 2-16:1) acyltransferase, mitochondrial membrane (reversible) (No1), encoded by TAZ1.
- monolysocardiolipin (1-16:0, 2-16:1, 4-18:1) [mitochondrial membrane] + phosphatidylcholine (1-16:0, 2-16:1) [mitochondrial membrane] + 8.2305e-06 prot_Q06510 [cytoplasm] => cardiolipin (1-16:0, 2-16:1, 3-16:1, 4-18:1) [mitochondrial membrane] + 1-acylglycerophosphocholine (16:0) [mitochondrial membrane]. MLCL (1-16:0, 2-16:1, 4-18:1):PC (1-16:0, 2-16:1) acyltransferase, mitochondrial membrane (No1), encoded by TAZ1.
- cardiolipin (1-16:0, 2-16:1, 3-16:1, 4-18:1) [mitochondrial membrane] => 1.37587 cardiolipin backbone [mitochondrial membrane] + 0.256429 C16:0 chain [cytoplasm] + 0.508826 C16:1 chain [cytoplasm] + 0.282467 C18:1 chain [cytoplasm]. cardiolipin (1-16:0, 2-16:1, 3-16:1, 4-18:1) [mitochondrial membrane] SLIME rxn, no gene assigned.
- H2O [mitochondrial membrane] + cardiolipin (1-16:0, 2-16:1, 3-16:1, 4-18:1) [mitochondrial membrane] + 1.7253e-06 prot_P53264 [cytoplasm] => H+ [mitochondrial membrane] + palmitate [mitochondrial membrane] + monolysocardiolipin (2-16:1, 3-16:1, 4-18:1) [mitochondrial membrane]. CL (1-16:0, 2-16:1, 3-16:1, 4-18:1) phospholipase (1-position), mitochondrial membrane (No1), encoded by CLD1.
- cardiolipin (1-16:0, 2-16:1, 3-16:1, 4-18:1) [mitochondrial membrane] + 1-acylglycerophosphocholine (16:0) [mitochondrial membrane] + 8.2305e-06 prot_Q06510 [cytoplasm] => monolysocardiolipin (1-16:0, 2-16:1, 4-18:1) [mitochondrial membrane] + phosphatidylcholine (1-16:0, 2-16:1) [mitochondrial membrane]. MLCL (1-16:0, 2-16:1, 4-18:1):PC (1-16:0, 2-16:1) acyltransferase, mitochondrial membrane (reversible) (No1), encoded by TAZ1.
- monolysocardiolipin (1-16:0, 2-16:1, 4-18:1) [mitochondrial membrane] + phosphatidylcholine (1-16:1, 2-16:1) [mitochondrial membrane] + 8.2305e-06 prot_Q06510 [cytoplasm] => cardiolipin (1-16:0, 2-16:1, 3-16:1, 4-18:1) [mitochondrial membrane] + 1-acylglycerophosphocholine (16:1) [mitochondrial membrane]. MLCL (1-16:0, 2-16:1, 4-18:1):PC (1-16:1, 2-16:1) acyltransferase, mitochondrial membrane (No1), encoded by TAZ1.